Aminobenzoate degradation in Helicobacter pylori UM066
Subsystem of 1321940.5 (emmamglass/PATHGENN), a genome-scale metabolic model of Helicobacter pylori UM066. It holds 4 reactions and 5 genes.
The model file names no subsystems; reactions are grouped by the subsystem or pathway that their identifiers have in BiGG, VMH, KEGG or MetaCyc, so a group may be only a fragment of its pathway.
The model names genes by KEGG entries, such as phr:C6569_00880. These are probably homologs, not this organism's own genes.

1. vanillin:NAD oxidoreductase (rxn03969_c), EC 1.2.1.67
   Vanillin + H2O + NAD <=> Vanillate + NADH + 2 H+  (cytosol)
   Genes: phr:C6569_00880

2. Acylamide aminohydrolase (rxn03869_c), EC 3.5.1.4
   Benzamide + H2O => Benzoate + NH3  (cytosol)
   Genes: vei:Veis_0353 or hpyu:K751_05970

3. Benzoyl phosphate phosphohydrolase (rxn01034_c), EC 3.6.1.7
   Benzoyl phosphate + H2O => Phosphate + H+ + Benzoate  (cytosol)
   Genes: cma:Cmaq_1977

4. 4-Hydroxybenzoate Carboxy-Lyase (Phenol-Forming) (rxn00921_c), EC 4.1.1.61
   4-Hydroxybenzoate + H+ => Phenol + CO2  (cytosol)
   Genes: hpd:KHP_1327